De Novo Triacylglycerol Biosynthesis TG(i-19:0/a-21:0/i-12:0) (SMP0039692, PW040596)

Organism: Homo sapiens
Category: Metabolite Pathway / Metabolic

Summary
A triglyceride (TG, triacylglycerol, TAG, or triacylglyceride) is an ester derived from glycerol and three fatty acids. Triglycerides are the main constituents of body fat in humans and other animals, as well as vegetable fat. They are also present in the blood to enable the bidirectional transference of adipose fat and blood glucose from the liver, and are a major component of human skin oils. (Wikipedia) De novo biosynthesis of triglycerides is also known as the phosphatidic acid pathway, and it is mainly associated with the liver and adipose tissue. All membrane-localized enzymes are coloured dark green in the image. First, dihydroxyacetone phosphate (or glycerone phosphate) from glycolysis is used by the cytosolic enzyme glycerol-3-phosphate dehydrogenase [NAD(+)] to synthesize sn-glycerol 3-phosphate. Second, the mitochondrial outer membrane enzyme glycerol-3-phosphate acyltransferase esterifies an acyl-group to the sn-1 position of sn-glycerol 3-phosphate to form 1-acyl-sn-glycerol 3-phosphate (lysophosphatidic acid or LPA). The next three steps are localized to the endoplasmic reticulum membrane. The enzyme 1-acyl-sn-glycerol-3-phosphate acyltransferase converts LPA into phosphatidic acid (1,2-diacyl-sn-glycerol 3-phosphate) by esterifying an acyl-group to the sn-2 position of the glycerol backbone. Next, magnesium-dependent phosphatidate phosphatase catalyzes the conversion of phosphatidic acid into diacylglycerol. Last, the enzyme diacylglycerol O-acyltransferase synthesizes triacylglycerol from diacylglycerol and a fatty acyl-CoA.

Reactions
1. NADH + Dihydroxyacetone phosphate + Hydrogen Ion => NAD + Glycerol 3-phosphate; catalysed by Glycerol-3-phosphate dehydrogenase [NAD(+)], cytoplasmic (GPD1)
2. Isononadecanoyl-CoA + Glycerol 3-phosphate => Coenzyme A + LPA(i-19:0/0:0); catalysed by Glycerol-3-phosphate acyltransferase 1, mitochondrial (GPAM)
3. Anteisoheneicosanoyl-CoA + LPA(i-19:0/0:0) => Coenzyme A + PA(i-19:0/a-21:0); catalysed by 1-acyl-sn-glycerol-3-phosphate acyltransferase alpha (AGPAT1)
4. Water + PA(i-19:0/a-21:0) => Phosphate + DG(i-19:0/a-21:0/0:0); catalysed by Phosphatidate phosphatase LPIN1 (LPIN1)
5. Isododecanoyl-CoA + DG(i-19:0/a-21:0/0:0) => Coenzyme A + TG(i-19:0/a-21:0/i-12:0); catalysed by Diacylglycerol O-acyltransferase 1 (DGAT1)

Linked pathways
Glycolysis via Dihydroxyacetone phosphate

Proteins
Glycerol-3-phosphate acyltransferase 1, mitochondrial (GPAM, Q9HCL2); Glycerol-3-phosphate dehydrogenase [NAD(+)], cytoplasmic (GPD1, P21695); 1-acyl-sn-glycerol-3-phosphate acyltransferase alpha (AGPAT1, Q99943); Diacylglycerol O-acyltransferase 1 (DGAT1, O75907); Phosphatidate phosphatase LPIN1 (LPIN1, Q14693)

Metabolites
Anteisoheneicosanoyl-CoA; Coenzyme A; DG(i-19:0/a-21:0/0:0); Dihydroxyacetone phosphate; Glycerol 3-phosphate; Hydrogen Ion; Isododecanoyl-CoA; Isononadecanoyl-CoA; LPA(i-19:0/0:0); NAD; NADH; PA(i-19:0/a-21:0); Phosphate; TG(i-19:0/a-21:0/i-12:0); Water

References
PMID 18238778, PMID 21873652, PMID 16214399, PMID 8944226, PMID 24549054, PMID 7772607, PMID 14702039, PMID 17974005